NT5074 (franciscozorrilla/melanie_screen_GEMs): Central Metabolism
Organism: an organism or community that the file does not name
5 reactions and 7 genes.
The model file names no subsystems; reactions are grouped by the subsystem or pathway that their identifiers have in BiGG, VMH, KEGG or MetaCyc, so a group may be only a fragment of its pathway.

reaction | equation | compartment | EC | gene rule | PMID
FRD2rpp: Fumarate reductase / succinate dehydrogenase (irreversible) (periplasmic, membrane potential dissipating) | Menaquinone 8 [cytosol] + Succinate [cytosol] + 2 H+ [periplasm] => Fumarate [cytosol] + 2 H+ [cytosol] + Menaquinol 8 [cytosol] | several | - | NZ_CP050956_1_1695 and NZ_CP050956_1_1696 and NZ_CP050956_1_1697 | -
G3PD: Glycerol-3-phosphate dehydrogenase (FAD) | Flavin adenine dinucleotide oxidized + Glycerol 3-phosphate => Dihydroxyacetone phosphate + Flavin adenine dinucleotide reduced | cytosol | 1.1.99.5 | NZ_CP050956_1_162 | -
IBTMr: Isobutyryl-CoA mutase | Butanoyl-CoA <=> Isobutyryl-CoA | cytosol | 5.4.99.13 | - | -
INS2D: Inositol 2-dehydrogenase | Myo-Inositol + Nicotinamide adenine dinucleotide => H+ + Nicotinamide adenine dinucleotide - reduced + 2-Inosose | cytosol | 1.1.1.18 | NZ_CP050956_1_1274 or NZ_CP050956_1_221 | -
PPDK: Pyruvate,phosphate dikinase. | ATP + Phosphate + Pyruvate => AMP + H+ + Phosphoenolpyruvate + Diphosphate | cytosol | 2.7.9.1 | NZ_CP050956_1_3491 | -